Transport, Inner Membrane in Achromobacter xylosoxidans (part 2 of 2)
Subsystem of Achromobacter xylosoxidans GCA_034424905.1 (cristalzucsd/Achromobacter_xylosoxidans), a genome-scale metabolic model of Achromobacter xylosoxidans. It holds 259 reactions and 215 genes.
The model file names no subsystems; reactions are grouped by the subsystem or pathway that their identifiers have in BiGG, VMH, KEGG or MetaCyc, so a group may be only a fragment of its pathway.

135. 2-Acyl-sn-glycero-3-phosphoethanolamine (n-C16:0) transporter via facilitated diffusion (periplasm) (2AGPE160tipp)
   2-Acyl-sn-glycero-3-phosphoethanolamine (n-C16:0) [periplasm] → 2-Acyl-sn-glycero-3-phosphoethanolamine (n-C16:0) [cytoplasm]
   Genes: G_MDZ5629149__46__1

136. 2-Acyl-sn-glycero-3-phosphoethanolamine (n-C14:0) transporter via facilitated diffusion (periplasm) (2AGPE140tipp)
   2-Acyl-sn-glycero-3-phosphoethanolamine (n-C14:0) [periplasm] → 2-Acyl-sn-glycero-3-phosphoethanolamine (n-C14:0) [cytoplasm]
   Genes: G_MDZ5629149__46__1

137. 2-Acyl-sn-glycero-3-phosphoglycerol (n-C16:0) transporter via facilitated diffusion (periplasm) (2AGPG160tipp)
   2-Acyl-sn-glycero-3-phosphoglycerol (n-C16:0) [periplasm] → 2-Acyl-sn-glycero-3-phosphoglycerol (n-C16:0) [cytoplasm]
   Genes: G_MDZ5629149__46__1

138. 2-Acyl-sn-glycero-3-phosphoglycerol (n-C14:0) transporter via facilitated diffusion (periplasm) (2AGPG140tipp)
   2-Acyl-sn-glycero-3-phosphoglycerol (n-C14:0) [periplasm] → 2-Acyl-sn-glycero-3-phosphoglycerol (n-C14:0) [cytoplasm]
   Genes: G_MDZ5629149__46__1

139. 2-Acyl-sn-glycero-3-phosphoglycerol (n-C18:1) transporter via facilitated diffusion (periplasm) (2AGPG181tipp)
   2-Acyl-sn-glycero-3-phosphoglycerol (n-C18:1) [periplasm] → 2-Acyl-sn-glycero-3-phosphoglycerol (n-C18:1) [cytoplasm]
   Genes: G_MDZ5629149__46__1

140. 2-Acyl-sn-glycero-3-phosphoglycerol (n-C16:1) transporter via facilitated diffusion (periplasm) (2AGPG161tipp)
   2-Acyl-sn-glycero-3-phosphoglycerol (n-C16:1) [periplasm] → 2-Acyl-sn-glycero-3-phosphoglycerol (n-C16:1) [cytoplasm]
   Genes: G_MDZ5629149__46__1

141. 2-Acyl-sn-glycero-3-phosphoglycerol (n-C14:1) transporter via facilitated diffusion (periplasm) (2AGPG141tipp)
   2-Acyl-sn-glycero-3-phosphoglycerol (n-C14:1) [periplasm] → 2-Acyl-sn-glycero-3-phosphoglycerol (n-C14:1) [cytoplasm]
   Genes: G_MDZ5629149__46__1

142. 2-Acyl-sn-glycero-3-phosphoglycerol (n-C18:0) transporter via facilitated diffusion (periplasm) (2AGPG180tipp)
   2-Acyl-sn-glycero-3-phosphoglycerol (n-C18:0) [periplasm] → 2-Acyl-sn-glycero-3-phosphoglycerol (n-C18:0) [cytoplasm]
   Genes: G_MDZ5629149__46__1

143. 2-Acyl-sn-glycero-3-phosphatidate (n-C12:0) transporter via facilitated diffusion (periplasm) (2AGPA120tipp)
   2-dodecanoyl-sn-glycerol 3-phosphate [periplasm] → 2-dodecanoyl-sn-glycerol 3-phosphate [cytoplasm]
   Genes: G_MDZ5629149__46__1

144. 2-Acyl-sn-glycero-3-phosphoethanolamine (n-C12:0) transporter via facilitated diffusion (periplasm) (2AGPE120tipp)
   2-Acyl-sn-glycero-3-phosphoethanolamine (n-C12:0) [periplasm] → 2-Acyl-sn-glycero-3-phosphoethanolamine (n-C12:0) [cytoplasm]
   Genes: G_MDZ5629149__46__1

145. Xanthosine transport via proton symport (periplasm) (XTSNt2rpp)
   H+ [periplasm] + Xanthosine [periplasm] ⇌ H+ [cytoplasm] + Xanthosine [cytoplasm]
   Genes: G_MDZ5626179__46__1

146. L-galactonate transport via proton symport (periplasm) (GALCTNLt2pp)
   H+ [periplasm] + L-Galactonate [periplasm] → H+ [cytoplasm] + L-Galactonate [cytoplasm]
   Genes: G_MDZ5624830__46__1

147. D-galactonate transport via proton symport (periplasm) (GALCTNt2pp)
   H+ [periplasm] + D-Galactonate [periplasm] → H+ [cytoplasm] + D-Galactonate [cytoplasm]
   Genes: G_MDZ5624830__46__1

148. D-glucarate transport via proton symport, reversible (periplasm) (GLCRt2rpp)
   H+ [periplasm] + D-Glucarate [periplasm] ⇌ H+ [cytoplasm] + D-Glucarate [cytoplasm]
   Genes: G_MDZ5624830__46__1

149. D-glycerate transport via proton symport, reversible (periplasm) (GLYCAt2rpp)
   H+ [periplasm] + (R)-Glycerate [periplasm] ⇌ H+ [cytoplasm] + (R)-Glycerate [cytoplasm]
   Genes: G_MDZ5624830__46__1 or G_MDZ5624830__46__1

150. D-galactarte transport via proton symport, reversible (periplasm) (GALCTt2rpp)
   H+ [periplasm] + D-Galactarate [periplasm] ⇌ H+ [cytoplasm] + D-Galactarate [cytoplasm]
   Genes: G_MDZ5624830__46__1

151. L-ascorbate transport via PEP:Pyr PTS (periplasm) (ASCBptspp)
   Phosphoenolpyruvate [cytoplasm] + L-Ascorbate [periplasm] → L-ascorbate-6-phosphate [cytoplasm] + Pyruvate [cytoplasm]
   Genes: G_MDZ5626678__46__1

152. D-fructose transport via PEP:Pyr PTS (periplasm) (FRUptspp)
   Phosphoenolpyruvate [cytoplasm] + D-Fructose [periplasm] → D-Fructose 1-phosphate [cytoplasm] + Pyruvate [cytoplasm]
   Genes: G_MDZ5626678__46__1 and G_MDZ5626677__46__1

153. 2-O-alpha-mannosyl-D-glycerate transport via PEP:Pyr PTS (periplasm) (MANGLYCptspp)
   Phosphoenolpyruvate [cytoplasm] + 2(alpha-D-Mannosyl)-D-glycerate [periplasm] → 2(alpha-D-Mannosyl-6-phosphate)-D-glycerate [cytoplasm] + Pyruvate [cytoplasm]
   Genes: G_MDZ5626404__46__1 and G_MDZ5626678__46__1

154. Mannitol transport via PEP:Pyr PTS (periplasm) (MNLptspp)
   Phosphoenolpyruvate [cytoplasm] + D-Mannitol [periplasm] → D-Mannitol 1-phosphate [cytoplasm] + Pyruvate [cytoplasm]
   Genes: G_MDZ5626678__46__1

155. D-glucose transport via PEP:Pyr PTS (periplasm) (GLCptspp)
   Phosphoenolpyruvate [cytoplasm] + D-Glucose [periplasm] → D-Glucose 6-phosphate [cytoplasm] + Pyruvate [cytoplasm]
   Genes: G_MDZ5626678__46__1

156. N-acetylmuramate transport via PEP:Pyr PTS (periplasm) (ACMUMptspp)
   Phosphoenolpyruvate [cytoplasm] + N-Acetylmuramate [periplasm] → N-acetylmuramate 6-phosphate [cytoplasm] + Pyruvate [cytoplasm]
   Genes: G_MDZ5626678__46__1

157. D-mannose transport via PEP:Pyr PTS (periplasm) (MANptspp)
   D-Mannose [periplasm] + Phosphoenolpyruvate [cytoplasm] → D-Mannose 6-phosphate [cytoplasm] + Pyruvate [cytoplasm]
   Genes: G_MDZ5626678__46__1

158. Maltose transport via PEP:Pyr PTS (periplasm) (MALTptspp)
   Maltose [periplasm] + Phosphoenolpyruvate [cytoplasm] → Maltose 6'-phosphate [cytoplasm] + Pyruvate [cytoplasm]
   Genes: G_MDZ5626678__46__1

159. Fructose transport via PEP:Pyr PTS (f6p generating) (periplasm) (FRUpts2pp)
   Phosphoenolpyruvate [cytoplasm] + D-Fructose [periplasm] → D-Fructose 6-phosphate [cytoplasm] + Pyruvate [cytoplasm]
   Genes: G_MDZ5626678__46__1

160. D-glucosamine transport via PEP:Pyr PTS (periplasm) (GAMptspp)
   Phosphoenolpyruvate [cytoplasm] + D-Glucosamine [periplasm] → D-Glucosamine 6-phosphate [cytoplasm] + Pyruvate [cytoplasm]
   Genes: G_MDZ5626678__46__1

161. 2-Deoxy-D-glucose transport via PEP:Pyr PTS (periplasm) (2DGLCptspp)
   Phosphoenolpyruvate [cytoplasm] + 2 Deoxy D glucose [periplasm] → 2 Deoxy D glucose 6 phosphate [cytoplasm] + Pyruvate [cytoplasm]
   Genes: G_MDZ5626678__46__1

162. Arbutin transport via PEP:Pyr PTS (periplasm) (ARBTptspp)
   Phosphoenolpyruvate [cytoplasm] + Arbutin [periplasm] → Arbutin 6-phosphate [cytoplasm] + Pyruvate [cytoplasm]
   Genes: G_MDZ5626678__46__1

163. 1,4-alpha-D-glucan transport via ABC system (periplasm) (14GLUCANabcpp)
   1,4-alpha-D-glucan [periplasm] + ATP [cytoplasm] + H2O [cytoplasm] → H+ [cytoplasm] + ADP [cytoplasm] + Phosphate [cytoplasm] + 1,4-alpha-D-glucan [cytoplasm]
   Genes: G_MDZ5624263__46__1 and G_MDZ5624261__46__1

164. Sn-Glycerol 3-phosphate transport via ABC system (periplasm) (GLYC3Pabcpp), EC 3.6.3.20
   ATP [cytoplasm] + H2O [cytoplasm] + Glycerol 3-phosphate [periplasm] → H+ [cytoplasm] + Glycerol 3-phosphate [cytoplasm] + ADP [cytoplasm] + Phosphate [cytoplasm]
   Genes: G_MDZ5624260__46__1 and G_MDZ5624263__46__1 and G_MDZ5624262__46__1 and G_MDZ5624261__46__1

165. Sn-glycerol-3-phosphoglycerol transport via ABC system (periplasm) (G3PGabcpp)
   ATP [cytoplasm] + H2O [cytoplasm] + Glycerophosphoglycerol [periplasm] → Glycerophosphoglycerol [cytoplasm] + H+ [cytoplasm] + ADP [cytoplasm] + Phosphate [cytoplasm]
   Genes: G_MDZ5624260__46__1 and G_MDZ5624263__46__1 and G_MDZ5624262__46__1 and G_MDZ5624261__46__1

166. Sn-glycerol-3-phosphoethanolamine transport via ABC system (periplasm) (G3PIabcpp)
   ATP [cytoplasm] + H2O [cytoplasm] + Sn-Glycero-3-phospho-1-inositol [periplasm] → H+ [cytoplasm] + ADP [cytoplasm] + Phosphate [cytoplasm] + Sn-Glycero-3-phospho-1-inositol [cytoplasm]
   Genes: G_MDZ5624260__46__1 and G_MDZ5624263__46__1 and G_MDZ5624262__46__1 and G_MDZ5624261__46__1

167. Sn-glycerol-3-phosphoserine transport via ABC system (periplasm) (G3PSabcpp)
   ATP [cytoplasm] + H2O [cytoplasm] + Glycerophosphoserine [periplasm] → Glycerophosphoserine [cytoplasm] + H+ [cytoplasm] + ADP [cytoplasm] + Phosphate [cytoplasm]
   Genes: G_MDZ5624260__46__1 and G_MDZ5624263__46__1 and G_MDZ5624262__46__1 and G_MDZ5624261__46__1

168. Sn-Glycerol 2-phosphate transport via ABC system (periplasm) (GLYC2Pabcpp)
   ATP [cytoplasm] + Glycerol 2-phosphate [periplasm] + H2O [cytoplasm] → H+ [cytoplasm] + ADP [cytoplasm] + Phosphate [cytoplasm] + Glycerol 2-phosphate [cytoplasm]
   Genes: G_MDZ5624260__46__1 and G_MDZ5624263__46__1 and G_MDZ5624262__46__1 and G_MDZ5624261__46__1

169. Transport of poly-?-1,6-N-acetyl-D-glucosamine (poly-?-1,6-N-acetyl-D-glucosamine synthase) (PUACGAMtr)
   Poly-?-1,6-N-acetyl-D-glucosamine [cytoplasm] → Poly-?-1,6-N-acetyl-D-glucosamine [periplasm]
   Genes: G_MDZ5628962__46__1

170. Methylpshophonic acid abc transporter (MEPNabcpp)
   Methylphosphonic acid [periplasm] + ATP [cytoplasm] + H2O [cytoplasm] → H+ [cytoplasm] + Methylphosphonic acid [cytoplasm] + ADP [cytoplasm] + Phosphate [cytoplasm]
   Genes: G_MDZ5628867__46__1 and G_MDZ5628865__46__1 and (G_MDZ5628866__46__1 or G_MDZ5628866__46__1)

171. F- efflux transport (Ftpp)
   Fluoride [cytoplasm] → Fluoride [periplasm]
   Genes: G_MDZ5626635__46__1

172. Indole transport via proton symport, irreversible (periplasm) (INDOLEt2pp)
   H+ [cytoplasm] + Indole [cytoplasm] → H+ [periplasm] + Indole [periplasm]
   Genes: G_MDZ5627833__46__1 and G_MDZ5627834__46__1 and G_MDZ5628767__46__1

173. L-aspartate transport via ABC system (periplasm) (ASPabcpp), EC 3.6.3.21
   ATP [cytoplasm] + L-Aspartate [periplasm] + H2O [cytoplasm] → H+ [cytoplasm] + L-Aspartate [cytoplasm] + ADP [cytoplasm] + Phosphate [cytoplasm]
   Genes: (G_MDZ5626212__46__1 or G_MDZ5627276__46__1 or G_MDZ5626759__46__1) and (G_MDZ5626214__46__1 or G_MDZ5627274__46__1 or G_MDZ5629505__46__1 or G_MDZ5628671__46__1 or G_MDZ5624845__46__1 or G_MDZ5626429__46__1) and (G_MDZ5626213__46__1 or G_MDZ5627275__46__1 or G_MDZ5629597__46__1 or G_MDZ5625022__46__1) and G_MDZ5626211__46__1

174. L-glutamate transport via ABC system (periplasm) (GLUabcpp), EC 3.6.3.21
   ATP [cytoplasm] + H2O [cytoplasm] + L-Glutamate [periplasm] → H+ [cytoplasm] + ADP [cytoplasm] + Phosphate [cytoplasm] + L-Glutamate [cytoplasm]
   Genes: G_MDZ5626212__46__1 and G_MDZ5626214__46__1 and G_MDZ5626213__46__1 and G_MDZ5626211__46__1

175. Na+/Propionate symporter (periplasm) (PPAt4pp)
   Sodium [periplasm] + Propionate (n-C3:0) [periplasm] → Propionate (n-C3:0) [cytoplasm] + Sodium [cytoplasm]
   Genes: G_MDZ5624142__46__1

176. L-histidine transport via ABC system (periplasm) (HISabcpp), EC 3.6.3.21
   L-Histidine [periplasm] + ATP [cytoplasm] + H2O [cytoplasm] → H+ [cytoplasm] + ADP [cytoplasm] + Phosphate [cytoplasm] + L-Histidine [cytoplasm]
   Genes: (G_MDZ5624121__46__1 and G_MDZ5628594__46__1) or G_MDZ5628595__46__1 or G_MDZ5628593__46__1

177. Deoxyinosine transport in via proton symport (periplasm) (DINSt2pp)
   Deoxyinosine [periplasm] + H+ [periplasm] → H+ [cytoplasm] + Deoxyinosine [cytoplasm]
   Genes: G_MDZ5629734__46__1

178. D-xylose transport in via proton symport (periplasm) (XYLt2pp)
   H+ [periplasm] + D-Xylose [periplasm] → H+ [cytoplasm] + D-Xylose [cytoplasm]
   Genes: G_MDZ5629892__46__1

179. Cyanate transport via proton symport (periplasm) (CYNTt2pp)
   H+ [periplasm] + Cyanate [periplasm] → H+ [cytoplasm] + Cyanate [cytoplasm]
   Genes: G_MDZ5626911__46__1

180. 3-phenylpropionate transport via proton symport, reversible (periplasm) (PPPNt2rpp)
   Phenylpropanoate [periplasm] + H+ [periplasm] ⇌ H+ [cytoplasm] + Phenylpropanoate [cytoplasm]
   Genes: G_MDZ5626536__46__1

181. Shikimate transport in via proton symport (periplasm) (SKMt2pp)
   H+ [periplasm] + Shikimate [periplasm] → H+ [cytoplasm] + Shikimate [cytoplasm]
   Genes: G_MDZ5628071__46__1

182. Manganese (Mn+2) transport in via proton symport (periplasm) (MNt2pp)
   H+ [periplasm] + Manganese [periplasm] → H+ [cytoplasm] + Manganese [cytoplasm]
   Genes: G_MDZ5624128__46__1

183. 5-Dehydro-D-gluconate transport via proton symport, reversible (periplasm) (5DGLCNt2rpp)
   H+ [periplasm] + 5-Dehydro-D-gluconate [periplasm] ⇌ H+ [cytoplasm] + 5-Dehydro-D-gluconate [cytoplasm]
   Genes: G_MDZ5628351__46__1

184. D-gluconate transport via proton symport, reversible (periplasm) (GLCNt2rpp)
   H+ [periplasm] + D-Gluconate [periplasm] ⇌ H+ [cytoplasm] + D-Gluconate [cytoplasm]
   Genes: G_MDZ5628351__46__1

185. D-fructuronate transport via proton symport, reversible (periplasm) (FRUURt2rpp)
   H+ [periplasm] + D-Fructuronate [periplasm] ⇌ H+ [cytoplasm] + D-Fructuronate [cytoplasm]
   Genes: G_MDZ5628351__46__1

186. L-idonate transport via proton symport, reversible (periplasm) (IDONt2rpp), EC 3.6.3
   H+ [periplasm] + L-Idonate [periplasm] ⇌ H+ [cytoplasm] + L-Idonate [cytoplasm]
   Genes: G_MDZ5628351__46__1

187. Enterochelin transport (secretion) (FEENTERtpp)
   H+ [periplasm] + Enterochelin [cytoplasm] → H+ [cytoplasm] + Enterochelin [periplasm]
   Genes: G_MDZ5627915__46__1

188. Thiol:disulfide reductase (DsbC) (TDSR1)
   Fused thiol:disulfide interchange protein (reduced) [cytoplasm] + Protein disulfide isomerase II (oxidized) [periplasm] → Fused thiol:disulfide interchange protein (oxidized) [cytoplasm] + Protein disulfide isomerase II (reduced) [periplasm]
   Genes: G_MDZ5627881__46__1

189. L-glutamine transport via ABC system (periplasm) (GLNabcpp), EC 3.6.3.21
   ATP [cytoplasm] + L-Glutamine [periplasm] + H2O [cytoplasm] → H+ [cytoplasm] + ADP [cytoplasm] + Phosphate [cytoplasm] + L-Glutamine [cytoplasm]
   Genes: G_MDZ5624323__46__1 and G_MDZ5624322__46__1 and G_MDZ5624324__46__1

190. L-carnitine/D-carnitine antiporter (periplasm) (CRNt8pp)
   L-Carnitine [periplasm] + D-Carnitine [cytoplasm] → D-Carnitine [periplasm] + L-Carnitine [cytoplasm]
   Genes: G_MDZ5626249__46__1

191. Carnitine/butyrobetaine antiporter (periplasm) (CRNt7pp)
   Gamma-butyrobetaine [cytoplasm] + L-Carnitine [periplasm] → Gamma-butyrobetaine [periplasm] + L-Carnitine [cytoplasm]
   Genes: G_MDZ5626249__46__1

192. Coprogen transport via ABC system (periplasm) (CPGNabcpp)
   ATP [cytoplasm] + H2O [cytoplasm] + Coprogen [periplasm] → H+ [cytoplasm] + ADP [cytoplasm] + Phosphate [cytoplasm] + Coprogen [cytoplasm]
   Genes: G_MDZ5628614__46__1 and G_MDZ5629859__46__1

193. Orotate transport via proton symport (2 H) (periplasm) (OROTt2_2pp)
   2 H+ [periplasm] + Orotate [periplasm] → 2 H+ [cytoplasm] + Orotate [cytoplasm]
   Genes: G_MDZ5626982__46__1

194. Chitobiose transport via PEP:Pyr PTS (periplasm) (CHTBSptspp)
   N,N'-diacetylchitobiose [periplasm] + Phosphoenolpyruvate [cytoplasm] → Diacetylchitobiose-6-phosphate [cytoplasm] + Pyruvate [cytoplasm]
   Genes: G_MDZ5626678__46__1 and G_MDZ5626905__46__1

195. Cellobiose transport via PEPPyr PTS (CELBpts)
   Phosphoenolpyruvate [cytoplasm] + Cellobiose [extracellular] → 6-Phospho-beta-D-glucosyl-(1,4)-D-glucose [cytoplasm] + Pyruvate [cytoplasm]
   Genes: G_MDZ5626678__46__1 and G_MDZ5626905__46__1

196. L-xylulose transport in via proton symport (periplasm) (XYLUt2pp)
   H+ [periplasm] + L-Xylulose [periplasm] → H+ [cytoplasm] + L-Xylulose [cytoplasm]
   Genes: G_MDZ5626034__46__1 and G_MDZ5626654__46__1 and G_MDZ5626653__46__1

197. D-xylose transport via ABC system (periplasm) (XYLabcpp)
   ATP [cytoplasm] + D-Xylose [periplasm] + H2O [cytoplasm] → H+ [cytoplasm] + ADP [cytoplasm] + Phosphate [cytoplasm] + D-Xylose [cytoplasm]
   Genes: G_MDZ5626483__46__1 and G_MDZ5626484__46__1 and G_MDZ5626485__46__1

198. D-allose transport via ABC system (periplasm) (ALLabcpp)
   D-Allose [periplasm] + ATP [cytoplasm] + H2O [cytoplasm] → H+ [cytoplasm] + D-Allose [cytoplasm] + ADP [cytoplasm] + Phosphate [cytoplasm]
   Genes: G_MDZ5626484__46__1

199. D-ribose transport via ABC system (periplasm) (RIBabcpp), EC 3.6.3.17
   ATP [cytoplasm] + D-Ribose [periplasm] + H2O [cytoplasm] → H+ [cytoplasm] + D-Ribose [cytoplasm] + ADP [cytoplasm] + Phosphate [cytoplasm]
   Genes: G_MDZ5626485__46__1 and G_MDZ5626484__46__1

200. D-galactose transport via ABC system (periplasm) (GALabcpp), EC 3.6.3.17
   D-Galactose [periplasm] + ATP [cytoplasm] + H2O [cytoplasm] → H+ [cytoplasm] + ADP [cytoplasm] + Phosphate [cytoplasm] + D-Galactose [cytoplasm]
   Genes: G_MDZ5626485__46__1 and G_MDZ5626484__46__1

201. Arsenite efflux via ATP hydrolysis (periplasm) (ASO3t8pp), EC 3.6.3.16
   Arsenite [cytoplasm] + ATP [cytoplasm] + H2O [cytoplasm] → H+ [cytoplasm] + ADP [cytoplasm] + Phosphate [cytoplasm] + Arsenite [periplasm]
   Genes: G_MDZ5626864__46__1

202. D-glucose transport via ABC system (periplasm) (GLCabcpp), EC 3.6.3.17
   ATP [cytoplasm] + H2O [cytoplasm] + D-Glucose [periplasm] → H+ [cytoplasm] + ADP [cytoplasm] + Phosphate [cytoplasm] + D-Glucose [cytoplasm]
   Genes: G_MDZ5626484__46__1 and G_MDZ5626485__46__1

203. Autoinducer-2 ABC transporter (AI2abcpp)
   (2R,4S)-2-methyl-2,3,3,4-tetrahydroxytetrahydrofuran [periplasm] + ATP [cytoplasm] + H2O [cytoplasm] → H+ [cytoplasm] + (2R,4S)-2-methyl-2,3,3,4-tetrahydroxytetrahydrofuran [cytoplasm] + ADP [cytoplasm] + Phosphate [cytoplasm]
   Genes: G_MDZ5626484__46__1

204. Na+/Proline-L symporter (periplasm) (PROt4pp)
   Sodium [periplasm] + L-Proline [periplasm] → L-Proline [cytoplasm] + Sodium [cytoplasm]
   Genes: G_MDZ5625937__46__1

205. Guanosine transport out via proton antiport (periplasm) (GSNt3pp)
   H+ [periplasm] + Guanosine [cytoplasm] → H+ [cytoplasm] + Guanosine [periplasm]
   Genes: G_MDZ5629887__46__1

206. Deoxyuridine transport in via proton symport (periplasm) (DURIt2pp)
   H+ [periplasm] + Deoxyuridine [periplasm] → Deoxyuridine [cytoplasm] + H+ [cytoplasm]
   Genes: G_MDZ5625829__46__1

207. Adenosylcobalamin transport via ABC system (periplasm) (ADOCBLabcpp)
   ATP [cytoplasm] + Adenosylcobalamin [periplasm] + H2O [cytoplasm] → Adenosylcobalamin [cytoplasm] + H+ [cytoplasm] + ADP [cytoplasm] + Phosphate [cytoplasm]
   Genes: G_MDZ5628614__46__1 and G_MDZ5629691__46__1

208. Thiamine transport via ABC system (periplasm) (THMabcpp)
   ATP [cytoplasm] + H2O [cytoplasm] + Thiamin [periplasm] → H+ [cytoplasm] + ADP [cytoplasm] + Phosphate [cytoplasm] + Thiamin [cytoplasm]
   Genes: G_MDZ5626189__46__1

209. 3-hydroxycinnamic acid transport via proton symport, reversible (periplasm) (HCINNMt2rpp)
   H+ [periplasm] + 3-hydroxycinnamic acid [periplasm] ⇌ H+ [cytoplasm] + 3-hydroxycinnamic acid [cytoplasm]
   Genes: G_MDZ5624551__46__1

210. 3-(3-hydroxyphenyl)propionate transport via proton symport, reversible (periplasm) (HPPPNt2rpp)
   H+ [periplasm] + 3-(3-hydroxy-phenyl)propionate [periplasm] ⇌ H+ [cytoplasm] + 3-(3-hydroxy-phenyl)propionate [cytoplasm]
   Genes: G_MDZ5624551__46__1

211. Aerobactin transport via ABC system (periplasm) (ARBTNabcpp)
   ATP [cytoplasm] + Aerobactin [periplasm] + H2O [cytoplasm] → H+ [cytoplasm] + ADP [cytoplasm] + Phosphate [cytoplasm] + Aerobactin [cytoplasm]
   Genes: G_MDZ5628614__46__1 or G_MDZ5629859__46__1

212. Allantoin transport in via proton symport (periplasm) (ALLTNt2rpp)
   H+ [periplasm] + Allantoin [periplasm] ⇌ H+ [cytoplasm] + Allantoin [cytoplasm]
   Genes: G_MDZ5629833__46__1

213. Ethanesulfonate transport via ABC system (periplasm) (ETHSO3abcpp)
   ATP [cytoplasm] + H2O [cytoplasm] + Ethanesulfonate [periplasm] → H+ [cytoplasm] + ADP [cytoplasm] + Phosphate [cytoplasm] + Ethanesulfonate [cytoplasm]
   Genes: G_MDZ5625999__46__1 and G_MDZ5625994__46__1 and G_MDZ5625992__46__1

214. Maltotetraose transport via ABC system (periplasm) (MALTTTRabcpp), EC 3.6.3
   Maltotetraose [periplasm] + ATP [cytoplasm] + H2O [cytoplasm] → H+ [cytoplasm] + ADP [cytoplasm] + Phosphate [cytoplasm] + Maltotetraose [cytoplasm]
   Genes: G_MDZ5626161__46__1 and G_MDZ5629938__46__1 and G_MDZ5629939__46__1 and G_MDZ5629009__46__1 and G_MDZ5629007__46__1 and G_MDZ5628093__46__1 and G_MDZ5625589__46__1 and G_MDZ5627975__46__1 and G_MDZ5629498__46__1 and G_MDZ5629231__46__1 and G_MDZ5629674__46__1 and G_MDZ5629788__46__1 and G_MDZ5624532__46__1 and G_MDZ5624518__46__1 and G_MDZ5624886__46__1 and G_MDZ5624887__46__1

215. Maltotriose transport via ABC system (periplasm) (MALTTRabcpp), EC 3.6.3
   ATP [cytoplasm] + Maltotriose [periplasm] + H2O [cytoplasm] → H+ [cytoplasm] + ADP [cytoplasm] + Phosphate [cytoplasm] + Maltotriose [cytoplasm]
   Genes: G_MDZ5626161__46__1 and G_MDZ5629938__46__1 and G_MDZ5629939__46__1 and G_MDZ5629009__46__1 and G_MDZ5629007__46__1 and G_MDZ5628093__46__1 and G_MDZ5625589__46__1 and G_MDZ5627975__46__1 and G_MDZ5629498__46__1 and G_MDZ5629231__46__1 and G_MDZ5629674__46__1 and G_MDZ5629788__46__1 and G_MDZ5624532__46__1 and G_MDZ5624518__46__1 and G_MDZ5624886__46__1 and G_MDZ5624887__46__1

216. Maltohexaose transport via ABC system (periplasm) (MALTHXabcpp)
   ATP [cytoplasm] + H2O [cytoplasm] + Maltohexaose [periplasm] → H+ [cytoplasm] + ADP [cytoplasm] + Phosphate [cytoplasm] + Maltohexaose [cytoplasm]
   Genes: G_MDZ5626161__46__1 and G_MDZ5629938__46__1 and G_MDZ5629939__46__1 and G_MDZ5629009__46__1 and G_MDZ5629007__46__1 and G_MDZ5628093__46__1 and G_MDZ5625589__46__1 and G_MDZ5627975__46__1 and G_MDZ5629498__46__1 and G_MDZ5629231__46__1 and G_MDZ5629674__46__1 and G_MDZ5629788__46__1 and G_MDZ5624532__46__1 and G_MDZ5624518__46__1 and G_MDZ5624886__46__1 and G_MDZ5624887__46__1

217. Maltose transport via ABC system (periplasm) (MALTabcpp), EC 3.6.3.19
   Maltose [periplasm] + ATP [cytoplasm] + H2O [cytoplasm] → H+ [cytoplasm] + Maltose [cytoplasm] + ADP [cytoplasm] + Phosphate [cytoplasm]
   Genes: G_MDZ5626161__46__1 and G_MDZ5629938__46__1 and G_MDZ5629939__46__1 and G_MDZ5629009__46__1 and G_MDZ5629007__46__1 and G_MDZ5628093__46__1 and G_MDZ5625589__46__1 and G_MDZ5627975__46__1 and G_MDZ5629498__46__1 and G_MDZ5629231__46__1 and G_MDZ5629674__46__1 and G_MDZ5629788__46__1 and G_MDZ5624532__46__1 and G_MDZ5624518__46__1 and G_MDZ5624886__46__1 and G_MDZ5624887__46__1

218. Sulfoacetate transport via ABC system (periplasm) (SULFACabcpp)
   ATP [cytoplasm] + Sulfoacetate [periplasm] + H2O [cytoplasm] → H+ [cytoplasm] + Sulfoacetate [cytoplasm] + ADP [cytoplasm] + Phosphate [cytoplasm]
   Genes: (G_MDZ5625999__46__1 and G_MDZ5625994__46__1 and G_MDZ5625992__46__1) or G_MDZ5629233__46__1 or G_MDZ5629232__46__1

219. Methanesulfonate transport via ABC system (periplasm) (MSO3abcpp)
   ATP [cytoplasm] + H2O [cytoplasm] + Methanesulfonate [periplasm] → H+ [cytoplasm] + ADP [cytoplasm] + Phosphate [cytoplasm] + Methanesulfonate [cytoplasm]
   Genes: (G_MDZ5625999__46__1 and G_MDZ5625994__46__1 and G_MDZ5625992__46__1) or G_MDZ5629232__46__1 or G_MDZ5629233__46__1

220. D-alanyl-D-alanine (DalaDala) transport via ABC system (periplasm) (ALAALAabcpp)
   D-Alanyl-D-alanine [periplasm] + ATP [cytoplasm] + H2O [cytoplasm] → H+ [cytoplasm] + ADP [cytoplasm] + Phosphate [cytoplasm] + D-Alanyl-D-alanine [cytoplasm]

221. D-alanine transport in via proton symport (periplasm) (DALAt2pp)
   H+ [periplasm] + D-Alanine [periplasm] → H+ [cytoplasm] + D-Alanine [cytoplasm]

222. L-threonine transport via ABC system (periplasm) (THRabcpp)
   ATP [cytoplasm] + L-Threonine [periplasm] + H2O [cytoplasm] → L-Threonine [cytoplasm] + H+ [cytoplasm] + ADP [cytoplasm] + Phosphate [cytoplasm]
   Genes: (G_MDZ5625496__46__1 or G_MDZ5624252__46__1 or G_MDZ5624252__46__1 or G_MDZ5624334__46__1 or G_MDZ5624137__46__1 or G_MDZ5629348__46__1 or G_MDZ5628333__46__1) and (G_MDZ5624253__46__1 or G_MDZ5624335__46__1 or G_MDZ5624138__46__1 or G_MDZ5626499__46__1 or G_MDZ5629349__46__1 or G_MDZ5628334__46__1) and (G_MDZ5624254__46__1 or G_MDZ5624139__46__1 or G_MDZ5629350__46__1) and (G_MDZ5624255__46__1 or G_MDZ5624140__46__1 or G_MDZ5629351__46__1) and (G_MDZ5624256__46__1 or G_MDZ5624268__46__1)

223. L-threonine efflux transport via proton antiport (periplasm) (THRt2pp)
   L-Threonine [cytoplasm] + H+ [periplasm] → H+ [cytoplasm] + L-Threonine [periplasm]
   Genes: G_MDZ5628302__46__1

224. L-threonine reversible transport via proton symport (periplasm) (THRt2rpp)
   H+ [periplasm] + L-Threonine [periplasm] → L-Threonine [cytoplasm] + H+ [cytoplasm]
   Genes: G_MDZ5627704__46__1 or G_MDZ5627112__46__1

225. L-threonine  via sodium symport (periplasm) (THRt4pp)
   Sodium [periplasm] + L-Threonine [periplasm] → L-Threonine [cytoplasm] + Sodium [cytoplasm]
   Genes: G_MDZ5624900__46__1

226. Choline transport via ABC system (periplasm) (CHLabcpp)
   ATP [cytoplasm] + Choline [periplasm] + H2O [cytoplasm] → H+ [cytoplasm] + Choline [cytoplasm] + ADP [cytoplasm] + Phosphate [cytoplasm]
   Genes: G_MDZ5626492__46__1 and G_MDZ5626491__46__1 and G_MDZ5626490__46__1

227. Choline transport via proton antiport (periplasm) (CHLt3pp)
   H+ [periplasm] + Choline [cytoplasm] → H+ [cytoplasm] + Choline [periplasm]
   Genes: G_MDZ5623925__46__1

228. Choline transport via proton symport (periplasm) (CHLt2pp)
   H+ [periplasm] + Choline [periplasm] → H+ [cytoplasm] + Choline [cytoplasm]
   Genes: G_MDZ5626249__46__1

229. Formate transport via diffusion (cytoplasm to periplasm) (FORtppi)
   Formate [cytoplasm] → Formate [periplasm]

230. Formate transport via proton symport (uptake only, periplasm) (FORt2pp)
   H+ [periplasm] + Formate [periplasm] → H+ [cytoplasm] + Formate [cytoplasm]
   Genes: G_MDZ5629315__46__1

231. L-leucine transport via ABC system (periplasm) (LEUabcpp)
   ATP [cytoplasm] + H2O [cytoplasm] + L-Leucine [periplasm] → H+ [cytoplasm] + ADP [cytoplasm] + Phosphate [cytoplasm] + L-Leucine [cytoplasm]
   Genes: (G_MDZ5625496__46__1 or G_MDZ5624252__46__1 or G_MDZ5624252__46__1 or G_MDZ5624334__46__1 or G_MDZ5624137__46__1 or G_MDZ5629348__46__1 or G_MDZ5628333__46__1) and (G_MDZ5624253__46__1 or G_MDZ5624335__46__1 or G_MDZ5624138__46__1 or G_MDZ5626499__46__1 or G_MDZ5629349__46__1 or G_MDZ5628334__46__1) and (G_MDZ5624254__46__1 or G_MDZ5624139__46__1 or G_MDZ5629350__46__1) and (G_MDZ5624255__46__1 or G_MDZ5624140__46__1 or G_MDZ5629351__46__1) and (G_MDZ5624256__46__1 or G_MDZ5624268__46__1)

232. L-leucine transport out via proton antiport (periplasm) (LEUt3pp)
   H+ [periplasm] + L-Leucine [cytoplasm] → H+ [cytoplasm] + L-Leucine [periplasm]
   Genes: G_MDZ5626882__46__1

233. L-methionine transport via ABC system (periplasm) (METabcpp)
   ATP [cytoplasm] + L-Methionine [periplasm] + H2O [cytoplasm] → H+ [cytoplasm] + ADP [cytoplasm] + L-Methionine [cytoplasm] + Phosphate [cytoplasm]
   Genes: ((G_MDZ5625990__46__1 or G_MDZ5625998__46__1 or G_MDZ5623851__46__1 or G_MDZ5624236__46__1 or G_MDZ5627045__46__1 or G_MDZ5628313__46__1 or G_MDZ5625136__46__1) and (G_MDZ5625996__46__1 or G_MDZ5623853__46__1 or G_MDZ5623853__46__1)) or G_MDZ5625997__46__1 or G_MDZ5623852__46__1 or G_MDZ5627047__46__1

234. L-methionine tranport out via proton antiport (periplasm) (METt3pp)
   H+ [periplasm] + L-Methionine [cytoplasm] → H+ [cytoplasm] + L-Methionine [periplasm]
   Genes: G_MDZ5626882__46__1

235. L-serine via sodium symport (periplasm) (SERt4pp)
   Sodium [periplasm] + L-Serine [periplasm] → L-Serine [cytoplasm] + Sodium [cytoplasm]

236. L-serine export via facilitated transport (SERtpp)
   L-Serine [cytoplasm] → L-Serine [periplasm]
   Genes: G_MDZ5626209__46__1

237. L-serine reversible transport via proton symport (periplasm) (SERt2rpp)
   H+ [periplasm] + L-Serine [periplasm] → H+ [cytoplasm] + L-Serine [cytoplasm]

238. Glycine betaine transport via ABC system (periplasm) (GLYBabcpp)
   ATP [cytoplasm] + H2O [cytoplasm] + Glycine betaine [periplasm] → H+ [cytoplasm] + Glycine betaine [cytoplasm] + ADP [cytoplasm] + Phosphate [cytoplasm]
   Genes: G_MDZ5626491__46__1

239. Glycine betaine transport via proton antiport (periplasm) (GLYBt3pp)
   Glycine betaine [cytoplasm] + H+ [periplasm] → H+ [cytoplasm] + Glycine betaine [periplasm]
   Genes: G_MDZ5626491__46__1

240. Glycine betaine transport via proton symport (periplasm) (GLYBt2pp)
   H+ [periplasm] + Glycine betaine [periplasm] → H+ [cytoplasm] + Glycine betaine [cytoplasm]
   Genes: G_MDZ5626249__46__1

241. L-cysteine export via facilitated transport (CYStpp)
   L-Cysteine [cytoplasm] → L-Cysteine [periplasm]
   Genes: G_MDZ5626209__46__1 or G_MDZ5625115__46__1 or G_MDZ5628486__46__1 or G_MDZ5627898__46__1 or G_MDZ5628823__46__1 or G_MDZ5624388__46__1 or G_MDZ5628710__46__1 or G_MDZ5627012__46__1 or G_MDZ5626882__46__1 or G_MDZ5628305__46__1 or G_MDZ5626443__46__1 or G_MDZ5626443__46__1

242. L-cysteine uptake via ABC system (periplasm) (CYSabcpp), EC 3.6.3.21
   ATP [cytoplasm] + L-Cysteine [periplasm] + H2O [cytoplasm] → H+ [cytoplasm] + ADP [cytoplasm] + Phosphate [cytoplasm] + L-Cysteine [cytoplasm]
   Genes: G_MDZ5625600__46__1 and G_MDZ5628595__46__1 and G_MDZ5628594__46__1

243. L-cysteine export via ABC system (cytoplasm to periplasm) (CYSabc2pp), EC 3.6.3.21
   L-Cysteine [cytoplasm] + ATP [cytoplasm] + H2O [cytoplasm] → H+ [cytoplasm] + ADP [cytoplasm] + Phosphate [cytoplasm] + L-Cysteine [periplasm]
   Genes: G_MDZ5628046__46__1 and G_MDZ5626416__46__1

244. Uracil transport in via proton symport (periplasm) (URAt2pp)
   H+ [periplasm] + Uracil [periplasm] → H+ [cytoplasm] + Uracil [cytoplasm]
   Genes: G_MDZ5624536__46__1 or G_MDZ5624536__46__1

245. Uracil export via facillitated diffusion (periplasm) (URAtpp)
   Uracil [cytoplasm] → Uracil [periplasm]

246. Glutathione export via ABC system (cytoplasm to periplasm) (GTHRDabc2pp)
   Reduced glutathione [cytoplasm] + ATP [cytoplasm] + H2O [cytoplasm] → H+ [cytoplasm] + ADP [cytoplasm] + Phosphate [cytoplasm] + Reduced glutathione [periplasm]
   Genes: G_MDZ5626417__46__1 and (G_MDZ5626416__46__1 or G_MDZ5626416__46__1)

247. Reduced glutathione via ABC system (periplasm) (GTHRDabcpp)
   ATP [cytoplasm] + H2O [cytoplasm] + Reduced glutathione [periplasm] → H+ [cytoplasm] + Reduced glutathione [cytoplasm] + ADP [cytoplasm] + Phosphate [cytoplasm]
   Genes: G_MDZ5625280__46__1 and G_MDZ5625281__46__1 and (G_MDZ5625283__46__1 or G_MDZ5625283__46__1 or G_MDZ5625283__46__1 or G_MDZ5627844__46__1) and G_MDZ5625282__46__1

248. L-lysine transport out via proton antiport (cytoplasm to periplasm) (LYSt3pp)
   H+ [periplasm] + L-Lysine [cytoplasm] → H+ [cytoplasm] + L-Lysine [periplasm]
   Genes: G_MDZ5624609__46__1 or G_MDZ5625115__46__1 or G_MDZ5628486__46__1 or G_MDZ5627898__46__1 or G_MDZ5628823__46__1 or G_MDZ5624388__46__1 or G_MDZ5628710__46__1 or G_MDZ5627012__46__1 or G_MDZ5626882__46__1 or G_MDZ5628305__46__1 or G_MDZ5626443__46__1 or G_MDZ5626443__46__1

249. L-lysine transport in via proton symport (periplasm) (LYSt2pp)
   H+ [periplasm] + L-Lysine [periplasm] → H+ [cytoplasm] + L-Lysine [cytoplasm]
   Genes: G_MDZ5624307__46__1 or G_MDZ5628077__46__1

250. L-lysine transport via ABC system (periplasm) (LYSabcpp), EC 3.6.3.21
   ATP [cytoplasm] + H2O [cytoplasm] + L-Lysine [periplasm] → H+ [cytoplasm] + ADP [cytoplasm] + Phosphate [cytoplasm] + L-Lysine [cytoplasm]
   Genes: G_MDZ5624121__46__1 and G_MDZ5628594__46__1 and G_MDZ5628595__46__1

251. L-arginine transport out via proton antiport (cytoplasm to periplasm) (ARGt3pp)
   L-Arginine [cytoplasm] + H+ [periplasm] → H+ [cytoplasm] + L-Arginine [periplasm]
   Genes: G_MDZ5624609__46__1 or G_MDZ5625115__46__1

252. L-arginine transport via ABC system (periplasm) (ARGabcpp), EC 3.6.3.21
   ATP [cytoplasm] + H2O [cytoplasm] + L-Arginine [periplasm] → H+ [cytoplasm] + L-Arginine [cytoplasm] + ADP [cytoplasm] + Phosphate [cytoplasm]
   Genes: (G_MDZ5627067__46__1 and G_MDZ5628594__46__1 and G_MDZ5628595__46__1) or (G_MDZ5624121__46__1 and G_MDZ5628594__46__1 and G_MDZ5629861__46__1 and G_MDZ5627067__46__1 and G_MDZ5629860__46__1)

253. Arginine/agmatine antiport (periplasm) (ARGAGMt7pp)
   Agmatine [cytoplasm] + L-Arginine [periplasm] ⇌ L-Arginine [cytoplasm] + Agmatine [periplasm]
   Genes: G_MDZ5623745__46__1

254. Spermidine transport out via proton antiport (periplasm) (SPMDt3pp)
   H+ [periplasm] + Spermidine [cytoplasm] → H+ [cytoplasm] + Spermidine [periplasm]
   Genes: G_MDZ5623925__46__1

255. Spermidine transport via ABC system (periplasm) (SPMDabcpp), EC 3.6.3.31
   ATP [cytoplasm] + Spermidine [periplasm] + H2O [cytoplasm] → H+ [cytoplasm] + ADP [cytoplasm] + Phosphate [cytoplasm] + Spermidine [cytoplasm]
   Genes: (G_MDZ5627480__46__1 and G_MDZ5627477__46__1 and G_MDZ5624632__46__1 and G_MDZ5627478__46__1) or G_MDZ5624631__46__1

256. Glycine transport via facillitated diffusion (GLYtpp)
   Glycine [cytoplasm] ⇌ Glycine [periplasm]
   Genes: G_MDZ5624079__46__1

257. Glycine transport in via proton symport (periplasm) (GLYt2pp)
   H+ [periplasm] + Glycine [periplasm] → H+ [cytoplasm] + Glycine [cytoplasm]
   Genes: G_MDZ5626249__46__1

258. Inosine transport in via proton symport (periplasm) (INSt2pp)
   H+ [periplasm] + Inosine [periplasm] → H+ [cytoplasm] + Inosine [cytoplasm]
   Genes: G_MDZ5626180__46__1 and G_MDZ5626177__46__1

259. Inosine transport out via proton antiport (perisplasm) (INSt3pp)
   H+ [periplasm] + Inosine [cytoplasm] → H+ [cytoplasm] + Inosine [periplasm]
   Genes: G_MDZ5629887__46__1